bin_026 (David-Lee86/min-com-choc): UDP-N-acetyl-D-glucosamine biosynthesis I
Organism: an organism or community that the file does not name
5 reactions and 22 genes.

reaction | equation | compartment | EC | gene rule | PMID
PGLUCISOM-RXN: beta-D-Glucose 6-phosphate ketol-isomerase | α-D-glucose 6-phosphate <=> β-D-fructofuranose 6-phosphate | cytosol | - | bin_026_contig400_12582_13958_- | -
L-GLN-FRUCT-6-P-AMINOTRANS-RXN: D-fructose-6-phosphate amidotransferase | β-D-fructofuranose 6-phosphate + L-glutamine <=> D-glucosamine 6-phosphate + L-glutamate | cytosol | - | (bin_026_contig408_4114_4266_-) or (bin_026_contig408_5228_5470_-) or (bin_026_contig408_4263_4775_-) or (bin_026_contig408_4792_5163_-) or (bin_026_contig429_1311_2990_+) or (bin_026_contig261_11541_11666_-) or (bin_026_contig408_5515_5919_-) | -
5.4.2.10-RXN: D-Glucosamine 1-phosphate 1,6-phosphomutase | D-glucosamine 6-phosphate <=> α-D-glucosamine 1-phosphate | cytosol | - | (bin_026_contig313_14568_14729_-) or (bin_026_contig313_14811_15002_-) or (bin_026_contig255_6270_6671_+) or (bin_026_contig313_14369_14524_-) or (bin_026_contig255_5527_6006_+) | -
2.3.1.157-RXN: Acetyl-CoA:D-glucosamine-1-phosphate N-acetyltransferase | acetyl-CoA + α-D-glucosamine 1-phosphate => N-acetyl-α-D-glucosamine 1-phosphate + coenzyme A + H+ | cytosol | - | (bin_026_contig407_20536_21057_-) or (bin_026_contig430_892_1257_-) or (bin_026_contig408_7244_7528_-) or (bin_026_contig429_2_1156_+) or (bin_026_contig430_1257_1556_-) or (bin_026_contig430_503_754_-) or (bin_026_contig408_6858_7106_-) or (bin_026_contig408_6059_6625_-) or (bin_026_contig430_184_498_-) | -
NAG1P-URIDYLTRANS-RXN: UTP:N-acetyl-alpha-D-glucosamine-1-phosphate uridylyltransferase | UTP + N-acetyl-α-D-glucosamine 1-phosphate + H+ => UDP-N-acetyl-α-D-glucosamine + diphosphate | cytosol | - | (bin_026_contig407_20536_21057_-) or (bin_026_contig430_892_1257_-) or (bin_026_contig408_7244_7528_-) or (bin_026_contig429_2_1156_+) or (bin_026_contig430_1257_1556_-) or (bin_026_contig430_503_754_-) or (bin_026_contig408_6858_7106_-) or (bin_026_contig408_6059_6625_-) or (bin_026_contig430_184_498_-) | -